AGORA2 Streptococcus mutans TCI 78: Xenobiotics metabolism
Organism: Streptococcus mutans TCI 78
27 reactions and 17 genes.

- Aldophosphamide + H+ + NADH ⇌ Alcophosphamide + NAD+ in the cytosol. alcophosphamide:NAD+ oxidoreductase, encoded by K5C_RS0108365 or K5C_RS0100615.
- H2O + NAD+ + o-Formylbenzoic acid ⇌ 2 H+ + NADH + Phthalate in the cytosol. 2-carboxybenzaldehyde dehydrogenase, encoded by K5C_RS0104425 or I6L88_RS04405 [WP_002263802.1].
- cis-3-Chloro-2-propene-1-ol + NAD+ ⇌ cis-3-Chloroallyl aldehyde + H+ + NADH in the cytosol. cis-3-Chloro-2-propene-1-ol:NAD+ oxidoreductase, encoded by K5C_RS0108365 or K5C_RS0100615.
- Cyclopropylmelamine + H2O + H+ ⇌ N-Cyclopropylammeline + Ammonium in the cytosol. Cyromazine hydrolase, encoded by K5C_RS0108290.
- N-Cyclopropylammeline + H2O + H+ ⇌ N-Cyclopropylammelide + Ammonium in the cytosol. N-Cyclopropylammeline Hydrolase, encoded by K5C_RS0108290.
- N-Cyclopropylammelide + H2O + H+ ⇌ Cyanuric acid + Cyclopropylamine in the cytosol. N-Cyclopropylammelide Hydrolase, encoded by K5C_RS0108290.
- Dichloromethane + H2O ⇌ 2 Hydrochloric Acid + formaldehyde in the cytosol. Dichloromethane chloride-lyase (chloride-hydrolysing), encoded by K5C_RS0104755 or I6L88_RS04170 [WP_002265026.1].
- formaldehyde + Mycothiol + NAD+ ⇌ H+ + NADH + S-Formylmycothiol in the cytosol. formaldehyde:NAD+ oxidoreductase (mycothiol-formylating), encoded by I6L88_RS04405 [WP_002263802.1] or K5C_RS0104425.
- 5-Deoxy-5-fluorocytidine + H2O + H+ ⇌ 5-Deoxy-5-fluorouridine + Ammonium in the cytosol. 5-deoxy-5-fluorocytidine aminohydrolase, encoded by K5C_RS0102580.
- N-Formimino-L-aspartate ⇌ H2O + Imidazolone acetate in the cytosol. N-Formimino-L-aspartate hydroxylase, encoded by K5C_RS0105515.
- 5-Fluorouracil + H+ + 5-Phospho-alpha-D-ribose 1-diphosphate ⇌ 5-Fluorouridine monophosphate + Diphosphate in the cytosol. 5-fluorouridine monophosphate:diphosphate phospho-alpha-D-ribosyl-transferase, encoded by K5C_RS0100180 or purF [WP_002263130.1].
- epsilon-Caprolactam + H2O ⇌ 6-Aminohexanoate in the cytosol. 2-Hydroxy-cyclohexan-1-one amidohydrolase, encoded by K5C_RS0105515.
- Chloral Hydrate + H+ + NADH → Trichloroethanol + H2O + NAD+ in the cytosol. Trichloroethanol:NAD+ Oxidoreductase (EC 1.1.1.1), encoded by K5C_RS0100615 or K5C_RS0108365.
- 2-Hydroxy-4-hydroxymethyl-benzaldehyde + H2O + NAD+ ⇌ 4-Hydroxymethylsalicylate + 2 H+ + NADH in the cytosol. 4-Hydroxymethylsalicylaldehyde: NAD+ Oxidoreductase, encoded by K5C_RS0104425 or I6L88_RS04405 [WP_002263802.1].
- 1-Hydroxy-2-naphthaldehyde + H2O + NAD+ ⇌ 1-Hydroxy-2-naphthoate + 2 H+ + NADH in the cytosol. 1-Hydroxy-2-naphthaldehyde: NAD+ Oxidoreductase, encoded by I6L88_RS04405 [WP_002263802.1] or K5C_RS0104425.
- 6-Oxo-2-hydroxycyclohexane-1-carboxyl-CoA + H2O ⇌ 3-Hydroxypimelyl-CoA + H+ in the cytosol. 2-hydroxy-6-oxocyclohexane-1-carbonyl-CoA hydrolase (decyclizing), encoded by WP_019316687.1 or K5C_RS0100490.
- 4-Hydroxy-5-phenyltetrahydro-1,3-oxazin-2-one + NAD+ ⇌ 5-Phenyl-1,3-oxazinane-2,4-dione + H+ + NADH in the cytosol. 4-hydroxy-5-phenyltetrahydro-1,3-oxazin-2-one:NAD+ oxidoreductase, encoded by K5C_RS0100615 or K5C_RS0108365.
- 3-Isopropylbut-3-enoyl-CoA + H2O ⇌ 3-Isopropylbut-3-enoic acid + CoA + 2 H+ in the cytosol. 3-Isopropylbut-3-enoyl-CoA thioesterase, encoded by K5C_RS0100490 or WP_019316687.1.
- 2-Oxocyclohexane-1-carbonyl-CoA + H2O ⇌ 2 H+ + Pimeloyl-CoA in the cytosol. 2-Ketocyclohexane-1-carboxyl-CoA Hydrolase, encoded by K5C_RS0100490 or WP_019316687.1.
- ATP + Deoxy-5-methylcytidylate ⇌ 5-Methyldeoxycytidine diphosphate + ADP in the cytosol. ATP:5-methyldeoxycytidine-5-phosphate phosphotransferase, encoded by pyrH [WP_002265266.1].
- H2O + 2-Hydroxy-3-methylbenzaldehyde + NAD+ ⇌ 3-Methylsalicylate + 2 H+ + NADH in the cytosol. 3-Methylsalicylaldehyde: NAD+ Oxidoreductase, encoded by I6L88_RS04405 [WP_002263802.1] or K5C_RS0104425.
- 1-Naphthaldehyde + H2O + NAD+ ⇌ alpha-Naphthoic acid + 2 H+ + NADH in the cytosol. 1-Naphthaldehyde: NAD+ Oxidoreductase, encoded by K5C_RS0104425 or I6L88_RS04405 [WP_002263802.1].
- 2-Naphthaldehyde + H2O + NAD+ ⇌ beta-Naphthoic acid + 2 H+ + NADH in the cytosol. 2-Naphthaldehyde: NAD+ Oxidoreductase, encoded by K5C_RS0104425 or I6L88_RS04405 [WP_002263802.1].
- 2-Phenyl-1,3-propanediol monocarbamate + NAD+ ⇌ 3-Carbamoyl-2-phenylpropionaldehyde + H+ + NADH in the cytosol. 2-phenyl-1,3-propanediol monocarbamate:NAD+ oxidoreductase, encoded by K5C_RS0100615 or K5C_RS0108365.
- NAD+ + trans-3-Chloro-2-propene-1-ol ⇌ H+ + NADH + trans-3-Chloroallyl aldehyde in the cytosol. trans-3-Chloro-2-propene-1-ol:NAD+ oxidoreductase, encoded by K5C_RS0100615 or K5C_RS0108365.
- 6-Thioinosine 5-monophosphate + H2O + NAD+ ⇌ 6-Thioxanthine 5-monophosphate + H+ + NADH in the cytosol. 6-thioinosine 5-monophosphate:NAD+ oxidoreductase, encoded by WP_002262457.1.
- ATP + Viomycin ⇌ ADP + H+ + O-Phosphoviomycin in the cytosol. ATP:viomycin O-phosphotransferase, encoded by I6L88_RS02015 [WP_002262954.1] or K5C_RS0107260.